Cardiolipin Biosynthesis CL(18:1(9Z)/20:4(5Z,8Z,11Z,14Z)/18:1(9Z)/20:3(11Z,14Z,17Z)) (SMP0293041)

Organism: Mus musculus
Category: Metabolite Pathway / Metabolic

Description:
Cardiolipin (CL) is an important component of the inner mitochondrial membrane where it constitutes about 20% of the total lipid composition. It is essential for the optimal function of numerous enzymes that are involved in mitochondrial energy metabolism (Wikipedia). Cardiolipin biosynthesis occurs mainly in the mitochondria, but there also exists an alternative synthesis route for CDP-diacylglycerol that takes place in the endoplasmic reticulum. This second route may supplement this pathway. All membrane-localized enzymes are coloured dark green in the image. First, dihydroxyacetone phosphate (or glycerone phosphate) from glycolysis is used by the cytosolic enzyme glycerol-3-phosphate dehydrogenase [NAD(+)] to synthesize sn-glycerol 3-phosphate. Second, the mitochondrial outer membrane enzyme glycerol-3-phosphate acyltransferase esterifies an acyl-group to the sn-1 position of sn-glycerol 3-phosphate to form 1-acyl-sn-glycerol 3-phosphate (lysophosphatidic acid or LPA). Third, the enzyme 1-acyl-sn-glycerol-3-phosphate acyltransferase converts LPA into phosphatidic acid (PA or 1,2-diacyl-sn-glycerol 3-phosphate) by esterifying an acyl-group to the sn-2 position of the glycerol backbone. PA is then transferred to the inner mitochondrial membrane to continue cardiolipin synthesis. Fourth, magnesium-dependent phosphatidate cytidylyltransferase catalyzes the conversion of PA into CDP-diacylglycerol. Fifth, CDP-diacylglycerol--glycerol-3-phosphate 3-phosphatidyltransferase synthesizes phosphatidylglycerophosphate (PGP). Sixth, phosphatidylglycerophosphatase and protein-tyrosine phosphatase dephosphorylates PGP to form phosphatidylglycerol (PG). Last, cardiolipin synthase catalyzes the synthesis of cardiolipin by transferring a phosphatidyl group from a second CDP-diacylglycerol to PG. It requires a divalent metal cation cofactor.

Reactions among these elements:
1. Dihydroxyacetone phosphate + NADH => Glycerol 3-phosphate + NAD; catalysed by Glycerol-3-phosphate dehydrogenase [NAD(+)], cytoplasmic (Gpd1)
2. Oleoyl-CoA + Glycerol 3-phosphate => Coenzyme A + LysoPA(18:1(9Z)/0:0); catalysed by Glycerol-3-phosphate acyltransferase (Gpam), glycerol-3-phosphate acyltransferase
3. LysoPA(18:1(9Z)/0:0) + Arachidonyl-CoA => PA(18:1(9Z)/20:4(5Z,8Z,11Z,14Z)) + Coenzyme A; catalysed by 1-Acyl-sn-glycerol-3-phosphate acyltransferase epsilon (Agpat5)
4. Cytidine triphosphate + PA(18:1(9Z)/20:4(5Z,8Z,11Z,14Z)) => Pyrophosphate + CDP-DG(18:1(9Z)/20:4(5Z,8Z,11Z,14Z)); catalysed by Phosphatidate cytidylyltransferase 2 (Cds2)
5. CDP-DG(18:1(9Z)/20:4(5Z,8Z,11Z,14Z)) + Glycerol 3-phosphate => PGP(18:1(9Z)/20:4(5Z,8Z,11Z,14Z)) + Cytidine monophosphate; catalysed by CDP-diacylglycerol--glycerol-3-phosphate 3-phosphatidyltransferase, mitochondrial (Pgs1)

Proteins:
Glycerol-3-phosphate dehydrogenase [NAD(+)], cytoplasmic (Gpd1, P13707); Glycerol-3-phosphate dehydrogenase [NAD(+)], cytoplasmic (Gpd1, Q5DTS5); 1-Acyl-sn-glycerol-3-phosphate acyltransferase epsilon (Agpat5, Q9D1E8); 1-acyl-sn-glycerol-3-phosphate acyltransferase epsilon (Agpat5, Q8CGN6); Phosphatidate cytidylyltransferase 2 (Cds2, Q99L43); Phosphatidate cytidylyltransferase 2 (Cds2, Q6NSU1); CDP-diacylglycerol--glycerol-3-phosphate 3-phosphatidyltransferase, mitochondrial (Pgs1, Q8BHF7); CDP-diacylglycerol--glycerol-3-phosphate 3-phosphatidyltransferase, mitochondrial (Pgs1, Q8R4R7); Phosphatidylglycerophosphatase and protein-tyrosine phosphatase 1 (Ptpmt1, Q66GT5); Phosphatidylglycerophosphatase and protein-tyrosine phosphatase 1 (Ptpmt1, Q9D622); Glycerol-3-phosphate acyltransferase; Cardiolipin synthase

Genes in the diagram:
Gpam, Crls1

Metabolites:
Arachidonyl-CoA; CDP-DG(18:1(9Z)/20:4(5Z,8Z,11Z,14Z)); Coenzyme A; Cytidine monophosphate; Cytidine triphosphate; Dihydroxyacetone phosphate; Glycerol 3-phosphate; Hydrogen Ion; LysoPA(18:1(9Z)/0:0); NAD; NADH; Oleoyl-CoA; PA(18:1(9Z)/20:4(5Z,8Z,11Z,14Z)); PG(16:0/16:0); PGP(18:1(9Z)/20:4(5Z,8Z,11Z,14Z)); Phosphate; Pyrophosphate; Water

References:
PMID 3027100, PMID 3755721, PMID 3015943, PMID 1721057, PMID 16682971, PMID 16141072